Reactions with no subsystem in Streptococcus intermedius
Subsystem of 1338.85 (emmamglass/PATHGENN), a genome-scale metabolic model of Streptococcus intermedius. It holds 97 reactions and 78 genes.
Gene identifiers with a prefix, such as sie:SCIM_1083, appear to be sequence matches in KEGG and can belong to other species.

1. CTP:tRNA cytidylyltransferase (rxn16221_c), EC 2.7.7.72
   CTP + tRNA with a 3' cytidine ⇌ tRNA with a 3' CC + PPi + H+  (cytosol)
   Genes: sie:SCIM_1083 or lwd:JCM16777_0887 or cni:Calni_0967

2. ATP:tRNA adenylyltransferase (rxn16223_c), EC 2.7.7.72
   tRNA with a 3' CC + ATP ⇌ PPi + tRNA with a 3' CCA end + H+  (cytosol)
   Genes: sie:SCIM_1083 or lwd:JCM16777_0887 or cni:Calni_0967

3. ATP:adenylylsulfate 3'-phosphotransferase (rxn03372_c), EC 2.7.1.25
   Adenylylselenate + ATP ⇌ 3'-Phosphoadenylylselenate + ADP + H+  (cytosol)
   Genes: gur:Gura_3828 or cfm:BJL90_12025 or rpe:RPE_1761 or bvl:BF3285c1_0489 or bob:GN304_01215 or ksc:CD178_02331

4. Pled (rxn26310_c), EC 2.7.7.65
   2 GTP ⇌ cdiGMP + 2 PPi + 2 H+  (cytosol)
   Genes: cale:FDN13_13375 or gur:Gura_1886 or mmh:Mmah_1021 or wsu:WS0344 or ahs:AHALO_0538 or pseg:D3H65_14115 or dma:DMR_39180 or asoc:CB4_03438 or gba:J421_2715 or pek:FFJ24_001360 or tjr:TherJR_1765

5. Histidinol dehydrogenase (rxn28381_c), EC 1.1.1.23
   H2O + 2 NAD + L-Histidinol ⇌ 2 NADH + 3 H+ + L-Histidine  (cytosol)
   Genes: bcv:Bcav_2396

6. Protein biosynthesis (protein_rxn)
   0.5 L-Alanine + 0.25 L-Arginine + 0.5 L-Asparagine + 0.5 L-Aspartate + 0.05 L-Cysteine + 0.25 L-Glutamine + 0.5 L-Glutamate + 0.5 Glycine + 0.05 L-Histidine + 0.5 L-Isoleucine + 0.5 L-Leucine + 0.5 L-Lysine + 0.25 L-Methionine + 0.5 L-Phenylalanine + 0.25 L-Proline + 0.5 L-Serine + 0.5 L-Threonine + 0.05 L-Tryptophan + 0.25 L-Tyrosine + 0.5 L-Valine + H2O + 20 ATP → Protein biosynthesis + 20 ADP + 20 Phosphate  (cytosol)

7. Biomass Reaction (biomass_GmPos)
   0.4 Protein biosynthesis + 0.15 RNA transcription + 0.05 DNA replication + 0.05 Lipid + 0.2 Cell Wall polymer + 0.2 Cofactor Pool + 20 H2O + 20 ATP → Biomass + 20 ADP + 20 Phosphate  (cytosol)

8. ATP:N-acetyl-D-glucosamine 1-phosphotransferase (rxn15882_c), EC 2.7.1.162
   N-Acetyl-beta-D-glucosamine + ATP ⇌ 2-acetamido-2-deoxy-1-O-phosphonato-alpha-D-glucopyranose + ADP + H+  (cytosol)
   Genes: sgn:SGRA_0649 or cgrn:4412665_01849

9. Purine-Nucleoside:Phosphate Ribosyltransferase (rxn01684_c), EC 2.4.2.1
   Purine + Ribose 1-phosphate → Nebularine + Phosphate  (cytosol)
   Genes: siu:SII_1038 or sie:SCIM_0610 or ssa:SSA_2046

10. Udp-N-Acetyl-D-Galactosamine:D-Glucuronyl-N-Acetyl-1,3-Beta-D-Galactosaminylproteoglycan Beta-1,4-N-Acetylgalactosaminyltransferase (rxn06741_c), EC 2.4.1.175
   D-Glucuronyl-N-acetyl-1,3-beta-D-galactosaminylproteoglycan + UDP-N-acetyl-D-galactosamine ⇌ N-Acetyl-beta-D-galactosaminyl-1,4-beta-D-glucuronyl-N-acetyl-1,3- beta-D-galactosaminylproteoglycan + UDP  (cytosol)
   Genes: this:HZT40_01845

11. Alpha-D-Glucuronate:N-Acetyl-Beta-D-Galactosaminyl-(1->4)-Beta-D-Glucuronosyl-Proteoglycan 3-Beta-Glucuronosyltransferase (rxn07241_c), EC 2.4.1.226
   N-Acetyl-beta-D-galactosaminyl-(1->4)-beta-D- glucuronosylproteoglycan + UDPglucuronate ⇌ beta-D-Glucuronosyl-(1->3)-N-acetyl-beta-D-galactosaminyl-(1->4)- beta-D-glucuronosylproteoglycan + UDP  (cytosol)
   Genes: this:HZT40_01845

12. NADH:(quinone-acceptor) oxidoreductase (rxn06429_c), EC 1.6.5.2
   Vitamin K + NADH + H+ ⇌ Reduced Vitamin K + NAD  (cytosol)
   Genes: spsy:AZE41_21320 or sans:DK43_03330

13. glutathione-disulfide reductase (rxn34789_c), EC 1.8.1.7
   NADH + H+ + Oxidized glutathione ⇌ NAD + 2 GSH  (cytosol)
   Genes: sib:SIR_0522 or llm:llmg_2331

14. UDP-glucose:ditrans,octacis-undecaprenyl-phosphate glucose phosphotransferase (rxn16485_c), EC 2.7.8.31
   (2Z,6Z,10Z,14Z,18Z,22Z,26Z,30Z,34E,38E)-3,7,11,15,19,23,27,31,35,39,43-undecamethyltetratetraconta-2,6,10,14,18,22,26,30,34,38,42-undecaen-1-yl phosphate + UDP-glucose ⇌ alpha-D-Glucopyranosyl-diphospho-ditrans,octacis-undecaprenol + UMP  (cytosol)
   Genes: btho:Btheta7330_02882

15. dTDPglucose 4-epimerase (rxn32605_c), EC 5.1.3.2
   dTDPglucose ⇌ dTDP-galactose  (cytosol)
   Genes: sib:SIR_0937 or eft:M395_04340 or sib:SIR_1892

16. 6-Phospho-Beta-D-Glucosyl-(1->4)-D-Glucose 6-Phosphoglucohydrolase (rxn15078_c), EC 3.2.1.86
   cellobiose 6-phoshate + H2O ⇌ beta-D-Glucose + beta-D-Glucose 6-phosphate  (cytosol)
   Genes: sie:SCIM_1308 or sie:SCIM_0223 or ssa:SSA_0395 or siu:SII_1147

17. Atp:L-Selenomethione S-Adenosyltransferase (rxn03264_c), EC 2.5.1.6
   H2O + ATP + Selenomethionine ⇌ Se-Adenosylselenomethionine + Phosphate + PPi + H+  (cytosol)
   Genes: siu:SII_0739

18. Acetaldehyde oxime hydro-lyase (rxn02030_c), EC 4.99.1.5
   Aldoxime ⇌ R-CN + H2O  (cytosol)
   Genes: noh:G5V57_16060

19. N-Acetylmuramoyl-Ala amidohydrolase (rxn02875_c), EC 3.5.1.28
   N-Acetylmuramoyl-Ala + H2O ⇌ N-Acetyl-D-muramoate + L-Alanine  (cytosol)
   Genes: ssa:SSA_0860 or pmq:PM3016_5419 or bso:BSNT_08306 or cdj:BFC22_03470 or sang:SAIN_1206 or stn:STND_1949 or aoe:Clos_2439 or cbut:ATN24_10650

20. Methanol Hydrogen Peroxide Oxidoreductase (rxn31397_c), EC 1.11.1.21, 1.11.1.6, 1.11.1.7
   Methanol + H2O2 → Formaldehyde + 2 H2O  (cytosol)
   Genes: rsa:RSal33209_0845

21. [enzyme]-S-sulfanylcysteine:tRNA-uridine sulfurtransferase(ATP-hydrolysing) (rxn14132_c), EC 2.8.1.4
   tRNA uridine + C15812 + ATP ⇌ tRNA containing s2U + C15811 + PPi + AMP  (cytosol)
   Genes: sib:SIR_1875

22. tRNA-guanine:queuine tRNA-ribosyltransferase (rxn06485_c), EC 2.4.2.29
   Base Q + tRNA guanine ⇌ tRNA queuine + Guanine  (cytosol)
   Genes: sie:SCIM_1558 or psf:PSE_3210

23. O3-Acetyl-L-serine acetate-lyase (adding hydrogen sulfide) (rxn33241_c), EC 2.5.1.47, 2.5.1.49
   O-Acetyl-L-serine + H2S2O3 + trdrd ⇌ Acetate + H+ + Sulfite + L-Cysteine + trdox  (cytosol)
   Genes: sans:DK43_08085

24. acetate:[acyl-carrier-protein] ligase (AMP-forming) (rxn16317_c), EC 6.2.1.35
   ATP + Acetate + ACP ⇌ PPi + AMP + H+ + Acetyl-ACP  (cytosol)

25. Hydrogen Sulfide Nadp Oxidoreductase (rxn31408_c)
   3 H2O + NADP + H2S ⇌ NADPH + 5 H+ + Sulfite  (cytosol)
   Genes: pprt:ET464_08830

26. Amp,Sulfite:Thioredoxin-Disulfide Oxidoreductase(Adenosine-5'-Phosphosulfate-Forming) (rxn05256_c), EC 1.8.4.10
   APS + trdrd ⇌ AMP + H+ + Sulfite + trdox  (cytosol)

27. O-Succinylhomoserine (Thiol)-Lyase (rxn32907_c), EC 2.5.1.48
   L-Cysteine + O-Succinyl-L-homoserine → Cystathionine + Succinate + H+  (cytosol)
   Genes: sans:DK43_07855

28. Cyanoglycoside glucohydrolase (rxn32425_c), EC 3.2.1.21
   Cyanoglycoside + H2O ⇌ Cyanohydrin + D-Glucose  (cytosol)
   Genes: noa:BKM31_32915

29. B-Galactosidase (rxn29965_c), EC 3.2.1.108, 3.2.1.23
   D-Glucose + Galactose → LACT + H2O  (cytosol)
   Genes: siu:SII_0432

30. Fructokinase (rxn33497_c), EC 2.7.1.1, 2.7.1.4
   ATP + D-Fructose ⇌ ADP + H+ + D-fructose-6-phosphate  (cytosol)
   Genes: sib:SIR_1502

31. Alpha-Amylase, Amy3, Putative / 1,4-Alpha-D-Glucan Glucanohydrolase, Putative (rxn31228_c), EC 3.2.1.1
   Starch ⇌ Dextrin  (cytosol)
   Genes: siu:SII_0874

32. Acylphosphatase (rxn34191_c), EC 3.6.1.7
   H2O + 1,3-Bisphospho-D-glycerate → Phosphate + H+ + 3-Phosphoglycerate  (cytosol)
   Genes: sib:SIR_0367

33. Monocarboxylic acid amide amidohydrolase (rxn06522_c), EC 3.5.1.4
   Monocarboxylic acid amide + H2O ⇌ Carboxylic acid + NH3  (cytosol)
   Genes: vei:Veis_0353 or fbt:D770_25305 or lagg:B0E33_10030

34. Udp-Glucose:1,2-Diacyl-3-O-(Alpha-D-Glucopyranosyl)-Sn-Glycerol (1->2) Glucosyltransferase (rxn06869_c), EC 2.4.1.208
   1,2-Diacyl-3-O-(alpha-D-glucopyranosyl)-sn-glycerol + UDP-glucose ⇌ Glcalpha1->2Glcalpha1->3acyl2Gro + UDP  (cytosol)
   Genes: sib:SIR_0933

35. 3'(2'),5'-BISPHOSPHATE-NUCLEOTIDASE-RXN (rxn32810_c), EC 3.1.3.7
   H2O + Adenosine 3-5-bisphosphate → Phosphate + AMP  (cytosol)
   Genes: cdc:CD196_1175 or dal:Dalk_2742 or sie:SCIM_1135

36. Reduced-Riboflavin:Nad+ Oxidoreductase (rxn08521_c), EC 1.5.1.30, 1.5.1.41
   NADH + 2 H+ + Riboflavin ⇌ Reduced riboflavin + NAD  (cytosol)
   Genes: lpw:LpgJCM5343_16810

37. Fadh2:Nad+ Oxidoreductase (rxn08458_c), EC 1.5.1.37
   NADH + FAD + H+ ⇌ FADH2 + NAD  (cytosol)
   Genes: lpw:LpgJCM5343_16810

38. 3-Methyl-2-Oxobutanoate:Lipoamide Oxidoreductase(Decarboxylating And Acceptor-2-Methylpropanoylating) (rxn30541_c), EC 1.2.4.4
   Lipoamide + H+ + 3-Methyl-2-oxobutanoate → S-(2-Methylpropionyl)-dihydrolipoamide + CO2  (cytosol)
   Genes: ara:Arad_3395

39. 2-oxoisovalerate dehydrogenase, putative / 3-methyl-2-oxobutanoate dehydrogenase, putative / branched-chain alpha-keto acid dehydrogenase E1 alpha subunit, putative (rxn31250_c), EC 1.2.4.4
   2-Oxo-3-methylvalerate + H+ + Lipoamide ⇌ S-(2-Methylbutanoyl)-dihydrolipoamide + CO2  (cytosol)
   Genes: ara:Arad_3395

40. 4-(phosphonooxy)threonine:NAD oxidoreductase (rxn11663_c), EC 1.1.1.262
   NAD + 4-(Phosphonooxy)-threonine → NADH + CO2 + 3-Amino-2-oxopropyl phosphate  (cytosol)
   Genes: rhj:HZY79_12550

41. precorrin-6Y C5,15-methyltransferase (decarboxylating) (rxn04051_c), EC 2.1.1.132
   Cobalt-precorrin 6B + 2 S-Adenosyl-L-methionine ⇌ Cobalt-precorrin 8 + CO2 + 2 S-Adenosyl-homocysteine + H+  (cytosol)
   Genes: mig:Metig_1024

42. (S)-2-Acetolactate pyruvate-lyase (carboxylating) (rxn34626_c), EC 2.2.1.6
   2-Hydroxyethyl-ThPP + Pyruvate ⇌ TPP + (2S)-2-hydroxy-2-methyl-3-oxobutanoate  (cytosol)
   Genes: siu:SII_0446

43. (S)-2-Aceto-2-hydroxybutanoate pyruvate-lyase (carboxylating) (rxn31792_c), EC 2.2.1.6
   2-Oxobutyrate + 2-Hydroxyethyl-ThPP ⇌ 2-Aceto-2-hydroxybutanoate + TPP  (cytosol)
   Genes: siu:SII_0446

44. 2-Acetolactate pyruvate-lyase (carboxylating) (rxn33391_c), EC 2.2.1.6
   Pyruvate + 2-Hydroxyethyl-ThPP ⇌ TPP + ALCTT  (cytosol)
   Genes: siu:SII_0446

45. Lumped Isoleucine Synthesis (rxn33937_c), EC 1.1.1.86, 4.2.1.9
   NADPH + H+ + 2-Aceto-2-hydroxybutanoate ⇌ H2O + NADP + 3MOP  (cytosol)

46. rxn03282 (rxn03282_c), EC 1.1.1.1
   5beta-Cholestane-3alpha,7alpha,26-triol + NAD ⇌ 3alpha,7alpha-Dihydroxy-5beta-cholestan-26-al + NADH + H+  (cytosol)
   Genes: srat:FY406_08510

47. Glucose 6-Phosphate Dehydrogenase (G6P-A) (rxn35355_c), EC 1.1.1.49
   NADP + 6-O-phosphonato-alpha-D-glucopyranose ⇌ NADPH + H+ + 6-phospho-D-glucono-1-5-lactone  (cytosol)
   Genes: siu:SII_0562

48. UDP-N-acetylmuramoyl-L-alanyl-gamma-D-glutamyl-L-lysyl-D-alanyl-D-alanine carboxypeptidase (rxn14121_c)
   H2O + UDPMurAc(oyl-L-Ala-D-gamma-Glu-L-Lys-D-Ala-D-Ala) ⇌ UDP-N-acetylmuramoyl-L-alanyl-D-glutamyl-L-lysyl-D-alanine + D-Alanine  (cytosol)

49. Udp-N-Acetylmuramoyl-L-Alanyl-Gamma-D-Glutamyl-L-Lysyl-D-Alanyl-D-Alanine Carboxypeptidase (rxn06744_c), EC 3.4.17.8
   H2O + UDP-N-acetylmuramoyl-L-alanyl-D-glutamyl-L-lysyl-D-alanyl-D-alanine ⇌ UDP-N-acetylmuramoyl-L-alanyl-D-glutamyl-L-lysyl-D-alanine + D-Alanine  (cytosol)

50. Sodium Pump (rxn18910_c), EC 3.6.3.9, 7.2.2.l
   H2O [extracellular] + 2 K+ [extracellular] + 3 Na+ [extracellular] + ATP [cytosol] ⇌ ADP [cytosol] + Phosphate [cytosol] + H+ [cytosol] + 2 K+ [cytosol] + 3 Na+ [cytosol]

51. protoporphyrinogen oxidase anaerobic (rxn13893_c)
   ProtoporphyrinogenIX ⇌ 6 H+ + Protoporphyrin  (cytosol)

52. Protoporphyrinogen oxidase (rxn32239_c), EC 1.3.3.4
   3 O2 + 6 H+ + ProtoporphyrinogenIX ⇌ 6 H2O + Protoporphyrin  (cytosol)

53. Teichoic acid biosynthesis (teichoicacid_rxn)
   N-Acetyl-beta-D-mannosaminyl-1,4-N-acetyl-D- glucosaminyldiphosphoundecaprenol + CDPglycerol → Teichoic acid + CMP  (cytosol)

54. Gram positive cell wall biosynthesis (GmPos_cellwall)
   0.05 Teichoic acid + 1.5 generic peptidoglycan (mass) → Cell Wall polymer  (cytosol)

55. Peptidoglycan synthesis (peptidoglycan_rxn)
   Undecaprenyl-diphospho-N-acetylmuramoyl-(N-acetylglucosamine)-L-alanyl-gamma-D-glutamyl-L-lysyl-D-alanyl-D-alanine + Undecaprenyl-diphospho-N-acetylmuramoyl--N-acetylglucosamine-L-ala-D-glu-meso-2-6-diaminopimeloyl-D-ala-D-ala + 4 ATP + H2O → generic peptidoglycan (mass) + Bactoprenyl diphosphate + 0.5 D-Alanine + 4 ADP + 4 Phosphate  (cytosol)

56. 2-oxoglutarate synthase (reversible) (rxn10585_c)
   2 ferredoxin (oxidized) 2[4Fe-4S] + CoA + 2-Oxoglutarate ⇌ 2 ferredoxin (reduced) 2[4Fe-4S] + CO2 + H+ + Succinyl-CoA  (cytosol)

57. indolepyruvate ferredoxin oxidoreductase (phenylpyvurate) (rxn10562_c)
   CoA + Phenylpyruvate + 2 ferredoxin (oxidized) 2[4Fe-4S] ⇌ CO2 + H+ + Phenylacetyl-CoA + 2 ferredoxin (reduced) 2[4Fe-4S]  (cytosol)

58. Phenylacetyl-CoA oxygenase/reductase (rxn12776_c)
   O2 + Phenylacetyl-CoA + H2 ⇌ 1,2-Dihydroxy-1,2-dihydrophenylacetyl-CoA  (cytosol)

59. 1,2-Dihydroxy-1,2-dihydrophenylacetyl-CoA Hydratase/Isomerase/Ketothiolase complex (rxn12772_c)
   1,2-Dihydroxy-1,2-dihydrophenylacetyl-CoA + 2 H2O + CoA ⇌ H2 + Acetyl-CoA + H+ + (3S)-3-Hydroxyadipyl-CoA  (cytosol)

60. Acetyl-Coa Carboxylase (Biotin-Dependent) (rxn34705_c), EC 6.4.1.2
   Carboxybiotin-carboxyl-carrier protein + Acetyl-CoA ⇌ Malonyl-CoA + Holo-[carboxylase]  (cytosol)
   Genes: sie:SCIM_0282 or sie:SCIM_0281

61. biotin carboxylase (rxn34708_c), EC 6.3.4.14
   ATP + H2CO3 + Holo-[carboxylase] ⇌ ADP + Phosphate + H+ + Carboxybiotin-carboxyl-carrier protein  (cytosol)
   Genes: sie:SCIM_0280

62. Cofactor Pool (cofactor_rxn)
   0.005 ABEE + 0.005 Mn2+ + 0.005 Mg + 0.005 Na+ + 0.005 Ca2+ + 0.005 K+ + 0.005 BIOT + 0.005 PAN + 0.005 Pyridoxol + 0.005 Folate + 0.005 Nicotinamide + 0.005 Riboflavin + 0.005 Thiamin + 0.005 Co2+ + 0.005 Fe2+ + 0.005 Cl- + 0.005 Acetyl-CoA + 0.0005 CoA + 0.0005 FAD + 0.005 NAD + 0.005 NADH + 0.005 NADP + 0.005 NADPH + 0.005 ATP + 0.005 ADP + 0.5 Phosphate + 0.005 PPi + 0.005 GTP + 0.005 GDP → Cofactor Pool  (cytosol)

63. Fatty acid oxidation (n-C16:0) (rxn10104_c)
   7 NADH + PPi + AMP + 8 Acetyl-CoA + 8 H+ + 7 FADH2 → 7 H2O + ATP + 7 NAD + 8 CoA + 7 FAD + Palmitate  (cytosol)

64. Phospholipase A1 (phosphatidate, n-C16:0) (periplasm) (rxn09126_c), EC 3.1.1.32
   1,2-dihexadecanoyl-sn-glycerol 3-phosphate + H2O ⇌ 2-hexadecanoyl-sn-glycerol 3-phosphate + H+ + Palmitate  (cytosol)

65. Lysophospholipase L2 (2-acylglycerophosphotidate, n-C16:0) (rxn08820_c), EC 3.1.1.5
   H2O + 2-hexadecanoyl-sn-glycerol 3-phosphate ⇌ 2 H+ + Glycerol-3-phosphate + Palmitate  (cytosol)

66. Lysophospholipase L2 (2-acylglycerophosphotidate, n-C14:0) (rxn08818_c), EC 3.1.1.5
   2-tetradecanoyl-sn-glycerol 3-phosphate + H2O ⇌ Myristic acid + 2 H+ + Glycerol-3-phosphate  (cytosol)

67. Phosphatidylglycerol synthase (n-C16:0) (rxn09111_c), EC 2.7.8.5
   CDP-1,2-dihexadecanoylglycerol + Glycerol-3-phosphate ⇌ Phosphatidylglycerophosphate dihexadecanoyl + CMP  (cytosol)

68. Lipid composition (lipid_rxn)
   0.005 Phosphatidylglycerophosphate ditetradecanoyl + 0.005 Phosphatidylglycerophosphate dihexadecanoyl + 0.005 Phosphatidylglycerol dioctadecanoyl + 0.005 Diglucosyl-1,2 dipalmitoylglycerol + 0.005 Diglucosyl-1,2 dimyristoylglycerol + 0.005 Monoglucosyl-1,2 dipalmitoylglycerol + 0.005 Monoglucosyl-1,2 dimyristoylglycerol → Lipid  (cytosol)

69. Phosphatidylglycerol synthase (n-C14:0) (rxn09109_c), EC 2.7.8.5
   Glycerol-3-phosphate + CDP-1,2-ditetradecanoylglycerol ⇌ Phosphatidylglycerophosphate ditetradecanoyl + CMP  (cytosol)

70. Lysophospholipase L1 (2-acylglycerophosphotidate, n-C18:0) (periplasm) (rxn08801_c), EC 3.1.1.5
   H2O + 1-octadecanoyl-sn-glycerol 3-phosphate ⇌ H+ + Glycerol-3-phosphate + ocdca  (cytosol)

71. Phospholipase A2 (phosphatidate, n-C18:0) (periplasm) (rxn09149_c), EC 3.1.1.4
   1,2-dioctadecanoyl-sn-glycerol 3-phosphate + H2O ⇌ 1-octadecanoyl-sn-glycerol 3-phosphate + 2 H+ + ocdca  (cytosol)

72. Phospholipase A1 (phosphatidate, n-C14:0) (periplasm) (rxn09124_c), EC 3.1.1.32
   H2O + 1,2-ditetradecanoyl-sn-glycerol 3-phosphate ⇌ H+ + Myristic acid + 2-tetradecanoyl-sn-glycerol 3-phosphate  (cytosol)

73. Fatty acid oxidation (Dodecanoate, Lauric Acid, C12:0) (rxn30478_c)
   5 NADH + PPi + AMP + 6 Acetyl-CoA + 6 H+ + 5 FADH2 → 5 H2O + ATP + 5 NAD + 6 CoA + 5 FAD + ddca  (cytosol)

74. Fatty acid oxidation (tetradecanoate) (rxn10105_c)
   6 NADH + PPi + AMP + 7 Acetyl-CoA + 7 H+ + 6 FADH2 → 6 H2O + ATP + 6 NAD + 7 CoA + 6 FAD + Myristic acid  (cytosol)

75. Fatty acid oxidation (octadecanoate) (rxn10106_c)
   8 NADH + PPi + AMP + 9 Acetyl-CoA + 9 H+ + 8 FADH2 → 8 H2O + ATP + 8 NAD + 9 CoA + 8 FAD + ocdca  (cytosol)

76. rxn41598_c, EC 1.18.6.2
   N2 + 40 H2O + 40 ATP + 12 Reduced-ferredoxins ⇌ 40 ADP + 40 Phosphate + 2 NH3 + 26 H+ + 3 H2 + 12 Oxidized-ferredoxins  (cytosol)

77. hydrogen:NAD+, ferredoxin oxidoreductase (rxn16350_c), EC 1.12.1.4
   NAD + 2 Oxidizedferredoxin + 2 H2 ⇌ NADH + 3 H+ + 2 Reducedferredoxin  (cytosol)

78. DNA replication (dna_rxn)
   dATP + 0.5 dCTP + TTP + 0.5 dGTP + 4 ATP + H2O → DNA replication + 4 ADP + 4 Phosphate + PPi  (cytosol)

79. alcohol dehydrogenase [NAD(P)+] (rxn35957_c), EC 1.1.1.71
   NADP + H+ + Fenchyl alcohol ⇌ (R)-(+)-Citronellal + NADPH  (cytosol)

80. Aldehyde Dehydrogenase [Nad(P)+] (rxn36479_c), EC 1.2.1.5
   H2O + NADP + (R)-(+)-Citronellal ⇌ NADPH + Decanoate  (cytosol)

81. CDP-Diacylglycerol pyrophostatase (n-C14:0) (rxn08200_c), EC 3.6.1.26
   CDP-1,2-ditetradecanoylglycerol + H2O ⇌ 1,2-ditetradecanoyl-sn-glycerol 3-phosphate + CMP + H+  (cytosol)

82. diacylglycerol kinase (n-C14:0) (rxn08295_c), EC 2.7.1.107
   1,2-Diacyl-sn-glycerol ditetradecanoyl + ATP ⇌ ADP + 1,2-ditetradecanoyl-sn-glycerol 3-phosphate  (cytosol)

83. rxn11036 (rxn11036_c)
   H2O + ATP + CO2 + Dimethylacryloyl-CoA → 3-Methylglutaconyl-CoA + ADP + Phosphate + 2 H+  (cytosol)

84. 4-Aminobenzoate Hydroxylase (rxn18920_c), EC 1.14.13.27
   NADH-P-OR-NOP + O2 + 2 H+ + ABEE ⇌ NAD(P)+ + H2O + CO2 + p-Aminophenol  (cytosol)

85. RNA transcription (rna_rxn)
   0.5 CTP + 0.5 UTP + 2 ATP + 0.5 GTP + H2O → RNA transcription + 2 ADP + 2 Phosphate + PPi  (cytosol)

86. palmitoyl-UDP-glucosyltransferase (monoglucosyl) (rxn10280_c)
   1,2-Diacyl-sn-glycerol dihexadecanoyl + UDP-glucose ⇌ Monoglucosyl-1,2 dipalmitoylglycerol + UDP  (cytosol)

87. palmitoyl-UDP-glucosyltransferase (diglucosyl) (rxn10271_c)
   UDP-glucose + Monoglucosyl-1,2 dipalmitoylglycerol ⇌ Diglucosyl-1,2 dipalmitoylglycerol + UDP  (cytosol)

88. mevalonate kinase (ctp) (rxn09616_c)
   CTP + Mevalonic acid ⇌ H+ + CDP + 5-phosphomevalonate  (cytosol)

89. L-Aspartate:ammonia ligase (ADP-forming) (rxn00339_c), EC 6.3.1.4
   ATP + NH3 + L-Aspartate → L-Asparagine + ADP + Phosphate + H+  (cytosol)

90. Methenyltetrahydrofolate cyclohydrolase (rxn34053_c), EC 3.5.4.9
   H2O + 5-Methyltetrahydrofolate → 4 H+ + 10-Formyltetrahydrofolate  (cytosol)

91. myristoyl-UDP-glucosyltransferase (monoglucosyl) (rxn10281_c)
   UDP-glucose + 1,2-Diacyl-sn-glycerol ditetradecanoyl ⇌ UDP + Monoglucosyl-1,2 dimyristoylglycerol  (cytosol)

92. myristoyl-UDP-glucosyltransferase (diglucosyl) (rxn10272_c)
   Monoglucosyl-1,2 dimyristoylglycerol + UDP-glucose ⇌ Diglucosyl-1,2 dimyristoylglycerol + UDP  (cytosol)

93. CDP-Diacylglycerol pyrophostatase (n-C16:0) (rxn08202_c), EC 3.6.1.26
   CDP-1,2-dihexadecanoylglycerol + H2O ⇌ CMP + H+ + 1,2-dihexadecanoyl-sn-glycerol 3-phosphate  (cytosol)

94. diacylglycerol kinase (n-C16:0) (rxn34879_c), EC 2.7.1.107
   ATP + 1,2-Diacyl-sn-glycerol dihexadecanoyl ⇌ ADP + 1,2-dihexadecanoyl-sn-glycerol 3-phosphate  (cytosol)

95. rxn40643_c, EC 1.14.14.47
   3 Reduced-flavodoxins + 4 O2 + 2 L-Arginine + 4 H+ ⇌ 2 NO + 3 Oxidized-flavodoxins + 4 H2O + 2 Citrulline  (cytosol)

96. cardiolipin hydrolase (periplasm, n-C18:0) (rxn08224_c)
   cardiolipin tetraoctadecanoyl + H2O ⇌ Phosphatidylglycerol dioctadecanoyl + 1,2-dioctadecanoyl-sn-glycerol 3-phosphate  (cytosol)

97. cardiolipin synthase (periplasmic, n-C18:0) (rxn08231_c)
   2 Phosphatidylglycerol dioctadecanoyl ⇌ Glycerol + cardiolipin tetraoctadecanoyl  (cytosol)

Genes: sie:SCIM_1083, lwd:JCM16777_0887, cni:Calni_0967, gur:Gura_3828, cfm:BJL90_12025, rpe:RPE_1761, bvl:BF3285c1_0489, bob:GN304_01215, ksc:CD178_02331, cale:FDN13_13375, gur:Gura_1886, mmh:Mmah_1021, wsu:WS0344, ahs:AHALO_0538, pseg:D3H65_14115, dma:DMR_39180, asoc:CB4_03438, gba:J421_2715, pek:FFJ24_001360, tjr:TherJR_1765, bcv:Bcav_2396, siu:SII_0432, sgn:SGRA_0649, cgrn:4412665_01849, siu:SII_1038, sie:SCIM_0610, ssa:SSA_2046, this:HZT40_01845, spsy:AZE41_21320, sans:DK43_03330, sib:SIR_0522, llm:llmg_2331, btho:Btheta7330_02882, sie:SCIM_0282, sie:SCIM_0281, sib:SIR_0937, eft:M395_04340, sib:SIR_1892, sie:SCIM_1308, sie:SCIM_0223, ssa:SSA_0395, siu:SII_1147, siu:SII_0739, noh:G5V57_16060, ssa:SSA_0860, pmq:PM3016_5419, bso:BSNT_08306, cdj:BFC22_03470, sang:SAIN_1206, stn:STND_1949, aoe:Clos_2439, cbut:ATN24_10650, rsa:RSal33209_0845, sib:SIR_1875, sie:SCIM_1558, psf:PSE_3210, sans:DK43_08085, noa:BKM31_32915, sans:DK43_07855, sib:SIR_1502, siu:SII_0874, sib:SIR_0367, vei:Veis_0353, fbt:D770_25305, lagg:B0E33_10030, sib:SIR_0933, pprt:ET464_08830, sie:SCIM_0280, cdc:CD196_1175, dal:Dalk_2742, sie:SCIM_1135, lpw:LpgJCM5343_16810, ara:Arad_3395, rhj:HZY79_12550, mig:Metig_1024, siu:SII_0446, srat:FY406_08510, siu:SII_0562